Cardiolipin Biosynthesis CL(12:0/i-12:0/i-15:0/i-18:0) (SMP0193019)

Organism: Homo sapiens
Category: Metabolite Pathway / Metabolic

Description
Cardiolipin (CL) is an important component of the inner mitochondrial membrane where it constitutes about 20% of the total lipid composition. It is essential for the optimal function of numerous enzymes that are involved in mitochondrial energy metabolism (Wikipedia). Cardiolipin biosynthesis occurs mainly in the mitochondria, but there also exists an alternative synthesis route for CDP-diacylglycerol that takes place in the endoplasmic reticulum. This second route may supplement this pathway. All membrane-localized enzymes are coloured dark green in the image. First, dihydroxyacetone phosphate (or glycerone phosphate) from glycolysis is used by the cytosolic enzyme glycerol-3-phosphate dehydrogenase [NAD(+)] to synthesize sn-glycerol 3-phosphate. Second, the mitochondrial outer membrane enzyme glycerol-3-phosphate acyltransferase esterifies an acyl-group to the sn-1 position of sn-glycerol 3-phosphate to form 1-acyl-sn-glycerol 3-phosphate (lysophosphatidic acid or LPA). Third, the enzyme 1-acyl-sn-glycerol-3-phosphate acyltransferase converts LPA into phosphatidic acid (PA or 1,2-diacyl-sn-glycerol 3-phosphate) by esterifying an acyl-group to the sn-2 position of the glycerol backbone. PA is then transferred to the inner mitochondrial membrane to continue cardiolipin synthesis. Fourth, magnesium-dependent phosphatidate cytidylyltransferase catalyzes the conversion of PA into CDP-diacylglycerol. Fifth, CDP-diacylglycerol--glycerol-3-phosphate 3-phosphatidyltransferase synthesizes phosphatidylglycerophosphate (PGP). Sixth, phosphatidylglycerophosphatase and protein-tyrosine phosphatase dephosphorylates PGP to form phosphatidylglycerol (PG). Last, cardiolipin synthase catalyzes the synthesis of cardiolipin by transferring a phosphatidyl group from a second CDP-diacylglycerol to PG. It requires a divalent metal cation cofactor.

Reactions among these elements
1. Dihydroxyacetone phosphate + NADH => Glycerol 3-phosphate + NAD; enzyme: Glycerol-3-phosphate dehydrogenase [NAD(+)], cytoplasmic (GPD1)
2. Lauroyl-CoA + Glycerol 3-phosphate => Coenzyme A + LysoPA(12:0/0:0); enzyme: Glycerol-3-phosphate acyltransferase (GPAM), glycerol-3-phosphate acyltransferase

Proteins
Glycerol-3-phosphate dehydrogenase [NAD(+)], cytoplasmic (GPD1, P21695); 1-Acyl-sn-glycerol-3-phosphate acyltransferase epsilon (AGPAT5, Q9NUQ2); Phosphatidate cytidylyltransferase 2 (CDS2, O95674); CDP-diacylglycerol--glycerol-3-phosphate 3-phosphatidyltransferase, mitochondrial (PGS1, Q32NB8); Phosphatidylglycerophosphatase and protein-tyrosine phosphatase 1 (PTPMT1, Q8WUK0); Cardiolipin synthase (CRLS1, Q9UJA2); Glycerol-3-phosphate acyltransferase

Genes in the diagram
GPAM

Metabolites
CDP-DG(i-15:0/i-18:0); Coenzyme A; Cytidine monophosphate; Cytidine triphosphate; Dihydroxyacetone phosphate; Glycerol 3-phosphate; Hydrogen Ion; Isododecanoyl-CoA; Lauroyl-CoA; LysoPA(12:0/0:0); NAD; NADH; PG(16:0/16:0); Phosphate; Pyrophosphate; Water

References
PMID 16678169, PMID 21173190, PMID 22409430, PMID 18238778, PMID 16460752, PMID 24549054, PMID 7772607, PMID 14702039, PMID 17974005